Mus musculus (SchroederLabWSU/ecMMU1868-TPS): Transport, mitochondrial (part 1 of 8)
Organism: Mus musculus
1583 reactions and 54 genes.

reaction | equation | compartment | EC | gene rule | PMID
5-glutamyl-10FTHF transport, mitochondrial | 10-Formyltetrahydrofolate-[Glu](5) [mitochondrion] → 10-Formyltetrahydrofolate-[Glu](5) [cytoplasm] | several | - | - | -
6-glutamyl-10FTHF transport, mitochondrial | 10-Formyltetrahydrofolate-[Glu](6) [mitochondrion] → 10-Formyltetrahydrofolate-[Glu](6) [cytoplasm] | several | - | - | -
7-glutamyl-10FTHF transport, mitochondrial | 10-Formyltetrahydrofolate-[Glu](7) [mitochondrion] → 10-Formyltetrahydrofolate-[Glu](7) [cytoplasm] | several | - | - | -
24,25-Dihydroxyvitamin D2 transport from mitochondria | 24R,25-Dihyoxyvitamin D2 [mitochondrion] → 24R,25-Dihyoxyvitamin D2 [cytoplasm] | several | - | - | -
24,25-Dihydroxyvitamin D3 transport from mitochondria | (24R)-24,25-Dihydroxycalciol [mitochondrion] → (24R)-24,25-Dihydroxycalciol [cytoplasm] | several | - | - | -
25-hydroxyvitamin D2 transport in mitochondria | 25-Hydroxyvitamin D2 [cytoplasm] → 25-Hydroxyvitamin D2 [mitochondrion] | several | - | - | -
25-hydroxyvitamin D3 transport in mitochondria | Calcidiol [cytoplasm] → Calcidiol [mitochondrion] | several | - | - | -
Transport of 2-Methyl-3-Hydroxy-Butyrate, Mitochondrial | 2-Methyl-3-Hydroxy-Butyrate [mitochondrion] → 2-Methyl-3-Hydroxy-Butyrate [cytoplasm] | several | - | - | -
Transport of 2-Methyl-3-Oxo-Valerate, Mitochondrial | 2-Methyl-3-Oxo-Valerate [mitochondrion] → 2-Methyl-3-Oxo-Valerate [cytoplasm] | several | - | - | -
Transport of 2-Methyl-3-Oxopropanoate, Mitochondrial | 2-Methyl-3-Oxopropanoate [cytoplasm] → 2-Methyl-3-Oxopropanoate [mitochondrion] | several | - | - | -
3-amino-isobutyrate transport, mitochondrial | (S)-3-Aminoisobutyric Acid [mitochondrion] → (S)-3-Aminoisobutyric Acid [cytoplasm] | several | - | Abat | -
Transport of 3-Hydroxy-Isovalerate, Mitochondrial | 3-Hydroxyisovaleric Acid [mitochondrion] → 3-Hydroxyisovaleric Acid [cytoplasm] | several | - | - | -
Transport of 3-Hydroxy-Isobutyrate, Mitochondrial | 3-Hydroxy-2-Methylpropanoate [mitochondrion] → 3-Hydroxy-2-Methylpropanoate [cytoplasm] | several | - | - | -
Transport of 3-Methyl-Glutaconate, Mitochondrial | 3-Methyl-Glutaconate [mitochondrion] → 3-Methyl-Glutaconate [cytoplasm] | several | - | - | -
3-methyl-2-oxobutanoate mitochondrial transport via proton symport | 3-Methyl-2-Oxobutanoate [cytoplasm] + H+ [cytoplasm] → 3-Methyl-2-Oxobutanoate [mitochondrion] + H+ [mitochondrion] | several | - | - | -
3-Methyl-2-oxopentanoate mitochondrial transport via proton symport | 3-Methyl-2-Oxopentanoate [cytoplasm] + H+ [cytoplasm] → 3-Methyl-2-Oxopentanoate [mitochondrion] + H+ [mitochondrion] | several | - | - | -
Transport of 3-Hydroxy-Glutarate, Mitochondrial | 3-Hydroxy-Glutarate [mitochondrion] → 3-Hydroxy-Glutarate [cytoplasm] | several | - | - | -
4-methyl-2-oxopentanoate mitochondrial transport  via proton symport | 4-Methyl-2-Oxopentanoate [cytoplasm] + H+ [cytoplasm] → 4-Methyl-2-Oxopentanoate [mitochondrion] + H+ [mitochondrion] | several | - | - | -
Transport of 4-Hydroxy-Butyrate, Mitochondrial | 4-Hydroxy-Butyrate [mitochondrion] → 4-Hydroxy-Butyrate [cytoplasm] | several | - | - | -
Transport of 5, 8, 11, 14, 17-Eicosapentenoic Acid, Mitochondrial | 5,8,11,14,17-Eicosapentenoic Acid [mitochondrion] + H+ [cytoplasm] → 5,8,11,14,17-Eicosapentenoic Acid [cytoplasm] + H+ [mitochondrion] | several | - | Ucp1 | -
5-glutamyl-THF transport,m mitochondrial | Pentaglutamyl Folate (Thf) [mitochondrion] → Pentaglutamyl Folate (Thf) [cytoplasm] | several | - | - | -
6-glutamyl-DHF transport,m mitochondrial | Hexaglutamyl Folate (Dhf) [mitochondrion] → Hexaglutamyl Folate (Dhf) [cytoplasm] | several | - | - | -
6-glutamyl-THF transport,m mitochondrial | Hexaglutamyl Folate (Thf) [mitochondrion] → Hexaglutamyl Folate (Thf) [cytoplasm] | several | - | - | -
7-glutamyl-DHF transport,m mitochondrial | Heptaglutamyl Folate (Dhf) [mitochondrion] → Heptaglutamyl Folate (Dhf) [cytoplasm] | several | - | - | -
7-glutamyl-THF transport,m mitochondrial | Heptaglutamyl Folate (Thf) [mitochondrion] → Heptaglutamyl Folate (Thf) [cytoplasm] | several | - | - | -
Aminoacetone transport (mitochondrial) | Ammonioacetone [mitochondrion] → Ammonioacetone [cytoplasm] | several | - | - | -
Transport of N-Acetyl-Tyrosine into Cytosol | N-Acetyl-Tyrosine [mitochondrion] → N-Acetyl-Tyrosine [cytoplasm] | several | - | - | -
Alanine transport from mitochondia to cytoplasm | L-Alanine [cytoplasm] → L-Alanine [mitochondrion] | several | - | - | -
L-asparagine transport, mitochondrial | L-Asparagine [cytoplasm] → L-Asparagine [mitochondrion] | several | - | - | -
ADP/ATP transporter, mitochondrial | ADP [cytoplasm] + ATP [mitochondrion] → ADP [mitochondrion] + ATP [cytoplasm] | several | 2.7.4.6 | Slc25a4 | -
ADP/ATP transporter, mitochondrial | ADP [cytoplasm] + ATP [mitochondrion] → ADP [mitochondrion] + ATP [cytoplasm] | several | 2.7.4.6 | Slc25a5 | -
ADP/ATP transporter, mitochondrial | ADP [cytoplasm] + ATP [mitochondrion] → ADP [mitochondrion] + ATP [cytoplasm] | several | 2.7.4.6 | Slc25a31 | -
Cob(II)alamine transport, mitochondrial | Cob(Ii)Alamin [cytoplasm] → Cob(Ii)Alamin [mitochondrion] | several | - | Mmaa | -
3-Methyl-Crotonyl-Glycine Transport, Mitochondrial | 3-Methylcrotonoylglycine [mitochondrion] → 3-Methylcrotonoylglycine [cytoplasm] | several | - | - | -
Transport of 3-Methoxy-Tyrosine into Mitochondrial | 3-O-Methyldopa [cytoplasm] → 3-O-Methyldopa [mitochondrion] | several | - | - | -
Isovalerylglycine Transport, Mitochondrial | Isovalerylglycine [mitochondrion] → Isovalerylglycine [cytoplasm] | several | - | - | -
2-Methylbutyrylglycine Transport, Mitochondrial | 2-Methylbutyrylglycine [mitochondrion] → 2-Methylbutyrylglycine [cytoplasm] | several | - | - | -
CO2 transport  diffusion   mitochondrial | CO2 [cytoplasm] → CO2 [mitochondrion] | several | - | - | -
CO2 transport  diffusion   mitochondrial (reversible) | CO2 [mitochondrion] → CO2 [cytoplasm] | several | - | - | -
CoA transporter  mitochondrial   irreversible | CoA [cytoplasm] → CoA [mitochondrion] | several | - | Slc25a16 | -
CoA transporter  mitochondrial   irreversible (reversible) | CoA [mitochondrion] → CoA [cytoplasm] | several | - | Slc25a16 | -
Transport of dATP into mitochondria | Deoxyadenosine Triphosphate [cytoplasm] → Deoxyadenosine Triphosphate [mitochondrion] | several | - | - | -
Transport of dCTP into mitochondria | Deoxycytidine-5'-Triphosphate [cytoplasm] → Deoxycytidine-5'-Triphosphate [mitochondrion] | several | - | - | -
Transport of dGTP into mitochondria | Deoxyguanosine-5'-Triphosphate [cytoplasm] → Deoxyguanosine-5'-Triphosphate [mitochondrion] | several | - | - | -
Dihydroxyacetone phosphate transport  mitochondrial | Dihydroxyacetone Phosphate [mitochondrion] → Dihydroxyacetone Phosphate [cytoplasm] | several | - | - | -
DATP transport via ADP antiport | ADP [mitochondrion] + Deoxyadenosine Triphosphate [cytoplasm] → ADP [cytoplasm] + Deoxyadenosine Triphosphate [mitochondrion] | several | - | Slc25a19 | -
DATP transport via ATP antiport | ATP [mitochondrion] + Deoxyadenosine Triphosphate [cytoplasm] → ATP [cytoplasm] + Deoxyadenosine Triphosphate [mitochondrion] | several | - | Slc25a19 | -
DUTP transport via ADP antiport | ADP [mitochondrion] + Deoxyuridine-5'-Triphosphate [cytoplasm] → ADP [cytoplasm] + Deoxyuridine-5'-Triphosphate [mitochondrion] | several | - | Slc25a19 | -
DUTP transport via ATP antiport | ATP [mitochondrion] + Deoxyuridine-5'-Triphosphate [cytoplasm] → ATP [cytoplasm] + Deoxyuridine-5'-Triphosphate [mitochondrion] | several | - | Slc25a19 | -
DTTP transport via ATP antiport | ATP [mitochondrion] + Deoxythymidine-5'-Triphosphate [cytoplasm] → ATP [cytoplasm] + Deoxythymidine-5'-Triphosphate [mitochondrion] | several | - | Slc25a19 | -
DTTP transport via ADP antiport | ADP [mitochondrion] + Deoxythymidine-5'-Triphosphate [cytoplasm] → ADP [cytoplasm] + Deoxythymidine-5'-Triphosphate [mitochondrion] | several | - | Slc25a19 | -
DCTP transport via ADP antiport | ADP [mitochondrion] + Deoxycytidine-5'-Triphosphate [cytoplasm] → ADP [cytoplasm] + Deoxycytidine-5'-Triphosphate [mitochondrion] | several | - | Slc25a19 | -
DCTP transport via ATP antiport | ATP [mitochondrion] + Deoxycytidine-5'-Triphosphate [cytoplasm] → ATP [cytoplasm] + Deoxycytidine-5'-Triphosphate [mitochondrion] | several | - | Slc25a19 | -
DGTP transport via ATP antiport | ATP [mitochondrion] + Deoxyguanosine-5'-Triphosphate [cytoplasm] → ATP [cytoplasm] + Deoxyguanosine-5'-Triphosphate [mitochondrion] | several | - | Slc25a19 | -
DGTP transport via ADP antiport | ADP [mitochondrion] + Deoxyguanosine-5'-Triphosphate [cytoplasm] → ADP [cytoplasm] + Deoxyguanosine-5'-Triphosphate [mitochondrion] | several | - | Slc25a19 | -
Transport of dTTP into mitochondria | Deoxythymidine-5'-Triphosphate [cytoplasm] → Deoxythymidine-5'-Triphosphate [mitochondrion] | several | - | - | -
Butanoyl-CoA transport (mitochondria) | Butanoyl Coenzyme A [cytoplasm] → Butanoyl Coenzyme A [mitochondrion] | several | - | - | -
Iron (II) transport | Iron (Fe2+) [cytoplasm] + H+ [cytoplasm] → Iron (Fe2+) [mitochondrion] + H+ [mitochondrion] | several | - | - | -
Iron  II  uptake  mitochondrial | Iron (Fe2+) [cytoplasm] → Iron (Fe2+) [mitochondrion] | several | - | Slc25a37 | -
Iron  II  uptake  mitochondrial | Iron (Fe2+) [cytoplasm] → Iron (Fe2+) [mitochondrion] | several | - | Slc25a28 | -
Transport of Gd3, Mitochondrial | Gd3 [cytoplasm] → Gd3 [mitochondrion] | several | - | - | -
L-glutamine transport via electroneutral transporter | L-Glutamine [cytoplasm] → L-Glutamine [mitochondrion] | several | - | - | -
Vacuolar amino acid transporter (gln-L), mitochondrial | L-Glutamine [cytoplasm] + H+ [cytoplasm] → L-Glutamine [mitochondrion] + H+ [mitochondrion] | several | - | - | -
Transport of Glutaconate, Mitochondrial | Glutaconate [mitochondrion] → Glutaconate [cytoplasm] | several | - | - | -
Glycerol 3 phosphate shuttle | Glycerol 3-Phosphate [cytoplasm] → Glycerol 3-Phosphate [mitochondrion] | several | - | - | -
Hydrogen peroxide transport via diffusion, mitochondria | Hydrogen Peroxide [cytoplasm] → Hydrogen Peroxide [mitochondrion] | several | - | - | -
H2O transport  mitochondrial | H2O [cytoplasm] → H2O [mitochondrion] | several | - | Aqp8 | -
H2O transport  mitochondrial (reversible) | H2O [mitochondrion] → H2O [cytoplasm] | several | - | Aqp8 | -
Transport of 7, 10, 13-Hexadecatrienoic Acid into Cytosol | H+ [cytoplasm] + (Z,Z,Z)-7,10,13-Hexadecatrienoic Acid [mitochondrion] → H+ [mitochondrion] + (Z,Z,Z)-7,10,13-Hexadecatrienoic Acid [cytoplasm] | several | - | Ucp1 | -
Cholate Coenzyme A Ligase | Cholate [mitochondrion] → Cholate [cytoplasm] | several | - | Slc27a5 | -
Cholate Coenzyme A Ligase | Cholate [mitochondrion] → Cholate [cytoplasm] | several | - | Slc27a2 | -
HMR 1744 | 5Beta-Cholestan-3Alpha,7Alpha,12Alpha,24(S)-Tetrol [cytoplasm] → 5Beta-Cholestan-3Alpha,7Alpha,12Alpha,24(S)-Tetrol [mitochondrion] | several | - | - | -
HMR 1745 | 5Beta-Cholestane-3Alpha,7Alpha,24-Triol [cytoplasm] → 5Beta-Cholestane-3Alpha,7Alpha,24-Triol [mitochondrion] | several | - | - | -
HMR 1752 | TetraHCA [mitochondrion] → TetraHCA [cytoplasm] | several | - | - | -
HMR 1753 | 3,7,24THCA [mitochondrion] → 3,7,24THCA [cytoplasm] | several | - | - | -
HMR 9019 | Cytidine-5'-DIphosphate [cytoplasm] → Cytidine-5'-DIphosphate [mitochondrion] | several | - | - | -
Transport of Trans-Delta-2-Heptadecanoic Acid, Mitochondrial | H+ [cytoplasm] + Trans-Delta-2-Heptadecanoic Acid [mitochondrion] → H+ [mitochondrion] + Trans-Delta-2-Heptadecanoic Acid [cytoplasm] | several | - | Ucp1 | -
Htmi | H+ [inner mitochondrial compartment] → H+ [mitochondrion] | several | - | Slc25a14 | -
Htmi | H+ [inner mitochondrial compartment] → H+ [mitochondrion] | several | - | Ucp3 | -
Htmi | H+ [inner mitochondrial compartment] → H+ [mitochondrion] | several | - | Ucp2 | -
Htmi | H+ [inner mitochondrial compartment] → H+ [mitochondrion] | several | - | Ucp1 | -
Htmi | H+ [inner mitochondrial compartment] → H+ [mitochondrion] | several | - | Slc25a27 | -
Transport of Isobutyrylglycine into Cytosol | Isobutyrylglycine [mitochondrion] → Isobutyrylglycine [cytoplasm] | several | - | - | -
L-lactate transport via diffusion (cytosol to mitochondria) | (S)-Lactate [cytoplasm] → (S)-Lactate [mitochondrion] | several | - | Aqp9 | -
L lactate transport  mitochondrial | H+ [cytoplasm] + (S)-Lactate [cytoplasm] → H+ [mitochondrion] + (S)-Lactate [mitochondrion] | several | - | Slc16a1 | -
Methionine transport, mitochondria | L-Methionine [cytoplasm] → L-Methionine [mitochondrion] | several | - | - | -
N-acetyl-L-aspartate transport (mitochondria to cytosol) | N-Acetyl-L-Aspartate [mitochondrion] → N-Acetyl-L-Aspartate [cytoplasm] | several | - | - | -
Transport of Acetyl-Vanilalanine | N-Acetylvanilalanine [mitochondrion] → N-Acetylvanilalanine [cytoplasm] | several | - | - | -
Nad transport, mitochondrial | NAD+ [cytoplasm] → NAD+ [mitochondrion] | several | - | - | -
Nad transport, mitochondrial (reversible) | NAD+ [mitochondrion] → NAD+ [cytoplasm] | several | - | - | -
NH3 mitochondrial transport | Ammonium [cytoplasm] → Ammonium [mitochondrion] | several | - | - | -
NH3 mitochondrial transport (reversible) | Ammonium [mitochondrion] → Ammonium [cytoplasm] | several | - | - | -
O2 transport  diffusion | Oxygen [cytoplasm] → Oxygen [mitochondrion] | several | - | - | -
O2 transport  diffusion (reversible) | Oxygen [mitochondrion] → Oxygen [cytoplasm] | several | - | - | -
Octanoyl-CoA transport, diffusion | Octanoyl Coenzyme A (N-C8:0 Coenzyme A) [cytoplasm] → Octanoyl Coenzyme A (N-C8:0 Coenzyme A) [mitochondrion] | several | - | - | -
Phosphatidylcholine flippase | ATP + H2O → ADP + H+ + Orthophosphate | cytoplasm | - | Atp10a | -
Propanoate transport, mitochondria | Propionate [cytoplasm] → Propionate [mitochondrion] | several | - | - | -
Transport of Propionyl-Glycine, Mitochondrial | Propionyl-Glycine [mitochondrion] → Propionyl-Glycine [cytoplasm] | several | - | - | -
Diphopshate transporter, mitochondrial | Diphosphate [cytoplasm] → Diphosphate [mitochondrion] | several | - | - | -
Diphopshate transporter, mitochondrial (reversible) | Diphosphate [mitochondrion] → Diphosphate [cytoplasm] | several | - | - | -
L proline transport  mitochondrial | L-Proline [cytoplasm] → L-Proline [mitochondrion] | several | - | - | -
Phosphatidylserine flippase | ATP [cytoplasm] + H2O [cytoplasm] + Phosphatidylserine [cytoplasm] → ADP [cytoplasm] + H+ [cytoplasm] + Orthophosphate [cytoplasm] + Phosphatidylserine [mitochondrion] | several | - | Atp8a1 | -
Phosphatidylserine flippase | ATP [cytoplasm] + H2O [cytoplasm] + Phosphatidylserine [cytoplasm] → ADP [cytoplasm] + H+ [cytoplasm] + Orthophosphate [cytoplasm] + Phosphatidylserine [mitochondrion] | several | - | Atp10a | -
Pyruvate mitochondrial transport via proton symport | H+ [cytoplasm] + Pyruvate [cytoplasm] → H+ [mitochondrion] + Pyruvate [mitochondrion] | several | - | Slc16a1 | -
Sarcosine transport (mitochondrial) | Sarcosine [cytoplasm] → Sarcosine [mitochondrion] | several | - | - | -
Thiocyanate transport via diffusion (mitochondrial) | Thiocyanate [mitochondrion] → Thiocyanate [cytoplasm] | several | - | - | -
Transport of 7Z, 10Z-Hexadecadienoic Acid into Cytosol | H+ [cytoplasm] + 7Z,10Z-Hexadecadienoic Acid [mitochondrion] → H+ [mitochondrion] + 7Z,10Z-Hexadecadienoic Acid [cytoplasm] | several | - | Ucp1 | -
Thiamine diphosphate transport in via anion antiport, mitochondria | 2 H2O [mitochondrion] + Thiamine Diphosphate [cytoplasm] → 2 H2O [cytoplasm] + Thiamine Diphosphate [mitochondrion] | several | - | - | -
Thiamine transport in via proton symport, mitochondrial | H+ [cytoplasm] + Thiamin [cytoplasm] → H+ [mitochondrion] + Thiamin [mitochondrion] | several | - | - | -
Transport of Tiglylglycine, Mitochondrial | Tiglyl Glycine [mitochondrion] → Tiglyl Glycine [cytoplasm] | several | - | - | -
Transport of ubiquinol into cytosol | Ubiquinol-10 [mitochondrion] → Ubiquinol-10 [cytoplasm] | several | - | - | -
Transport of ubiquinol into cytosol (reversible) | Ubiquinol-10 [cytoplasm] → Ubiquinol-10 [mitochondrion] | several | - | - | -
Transport of ubiquinone into mitochondria | Ubiquinone-10 [cytoplasm] → Ubiquinone-10 [mitochondrion] | several | - | - | -
Transport of ubiquinone into mitochondria (reversible) | Ubiquinone-10 [mitochondrion] → Ubiquinone-10 [cytoplasm] | several | - | - | -
Postulated transport reaction | Thymine [cytoplasm] → Thymine [mitochondrion] | several | - | - | -
Postulated transport reaction | 3-Phospho-D-Glycerate [mitochondrion] → 3-Phospho-D-Glycerate [cytoplasm] | several | - | - | -
Facilitated diffusion | Dgmp [mitochondrion] → Dgmp [cytoplasm] | several | - | - | -
Facilitated diffusion | Folate [cytoplasm] → Folate [mitochondrion] | several | - | - | -
Facilitated diffusion | 5,6-Dihydrothymine [mitochondrion] → 5,6-Dihydrothymine [cytoplasm] | several | - | - | -
Vesicular transport | L-Tyrosine [cytoplasm] → L-Tyrosine [mitochondrion] | several | - | - | -
Biosynthesis of Steroids Enzyme Catalyzed | 4Alpha-Methylzymosterol + 2 H2O → CO2 + 6 Hydrogen atom + Zymosterol | endoplasmic_reticulum | - | - | -
Transport reaction | L-Serine [cytoplasm] → L-Serine [mitochondrion] | several | - | - | -
Transport reaction | L-Cysteine [cytoplasm] → L-Cysteine [mitochondrion] | several | - | - | -
Major Facilitator(MFS) TCDB:2.A.1.4.7 | Glycerol 3-Phosphate [cytoplasm] + Orthophosphate [mitochondrion] → Glycerol 3-Phosphate [mitochondrion] + Orthophosphate [cytoplasm] | several | - | Slc37a1 | -
Transport reaction | L-Threonine [cytoplasm] → L-Threonine [mitochondrion] | several | - | - | -
10-Formyltetrahydrofolate mitochondrial transport via diffusion | 10-Formyltetrahydrofolate [cytoplasm] → 10-Formyltetrahydrofolate [mitochondrion] | several | - | - | -
10-Formyltetrahydrofolate mitochondrial transport via diffusion (reversible) | 10-Formyltetrahydrofolate [mitochondrion] → 10-Formyltetrahydrofolate [cytoplasm] | several | - | - | -
11-deoxycortisol intracellular transport | 11-Deoxycortisol [cytoplasm] → 11-Deoxycortisol [mitochondrion] | several | - | - | -
11-deoxycortisol intracellular transport (reversible) | 11-Deoxycortisol [mitochondrion] → 11-Deoxycortisol [cytoplasm] | several | - | - | -
11-deoxycorticosterone intracellular transport | 11-Deoxycorticosterone [cytoplasm] → 11-Deoxycorticosterone [mitochondrion] | several | - | - | -
11-deoxycorticosterone intracellular transport (reversible) | 11-Deoxycorticosterone [mitochondrion] → 11-Deoxycorticosterone [cytoplasm] | several | - | - | -
1A25HVITD2tm | 1-Alpha,25-Dihydroxyvitamin D2 [mitochondrion] → 1-Alpha,25-Dihydroxyvitamin D2 [cytoplasm] | several | - | - | -
1A25HVITD2tm (reversible) | 1-Alpha,25-Dihydroxyvitamin D2 [cytoplasm] → 1-Alpha,25-Dihydroxyvitamin D2 [mitochondrion] | several | - | - | -
Transport of 3-(4-Hydroxyphenyl)Lactate, Mitochondrial | 3-(4-Hydroxyphenyl)Lactate [cytoplasm] + H+ [cytoplasm] → 3-(4-Hydroxyphenyl)Lactate [mitochondrion] + H+ [mitochondrion] | several | - | - | -
Transport of 3-(4-Hydroxyphenyl)Lactate, Mitochondrial (reversible) | 3-(4-Hydroxyphenyl)Lactate [mitochondrion] + H+ [mitochondrion] → 3-(4-Hydroxyphenyl)Lactate [cytoplasm] + H+ [cytoplasm] | several | - | - | -
Transport of 3aib D into mitochondria | D-3-Amino-Isobutanoate [cytoplasm] → D-3-Amino-Isobutanoate [mitochondrion] | several | - | - | -
Transport of 3aib D into mitochondria (reversible) | D-3-Amino-Isobutanoate [mitochondrion] → D-3-Amino-Isobutanoate [cytoplasm] | several | - | - | -
Transport of 3-Hydroxypropionate, Mitochondrial | 3-Hydroxypropionate [cytoplasm] → 3-Hydroxypropionate [mitochondrion] | several | - | - | -
Transport of 3-Hydroxypropionate, Mitochondrial (reversible) | 3-Hydroxypropionate [mitochondrion] → 3-Hydroxypropionate [cytoplasm] | several | - | - | -
Cysteinesulfinate-aspartate mitochondrial shuttle | 3-Sulfino-L-Alanine [mitochondrion] + L-Aspartate [cytoplasm] → 3-Sulfino-L-Alanine [cytoplasm] + L-Aspartate [mitochondrion] | several | - | Slc25a13 | -
Cysteinesulfinate-aspartate mitochondrial shuttle (reversible) | 3-Sulfino-L-Alanine [cytoplasm] + L-Aspartate [mitochondrion] → 3-Sulfino-L-Alanine [mitochondrion] + L-Aspartate [cytoplasm] | several | - | Slc25a13 | -
Cysteinesulfinate-aspartate mitochondrial shuttle | 3-Sulfino-L-Alanine [mitochondrion] + L-Aspartate [cytoplasm] → 3-Sulfino-L-Alanine [cytoplasm] + L-Aspartate [mitochondrion] | several | - | Slc25a12 | -
Cysteinesulfinate-aspartate mitochondrial shuttle (reversible) | 3-Sulfino-L-Alanine [cytoplasm] + L-Aspartate [mitochondrion] → 3-Sulfino-L-Alanine [mitochondrion] + L-Aspartate [cytoplasm] | several | - | Slc25a12 | -
HMR 3864 | 3-Sulfino-L-Alanine [mitochondrion] + L-Glutamate [cytoplasm] + H+ [cytoplasm] → 3-Sulfino-L-Alanine [cytoplasm] + L-Glutamate [mitochondrion] + H+ [mitochondrion] | several | - | Slc25a13 | -
Amino acid transporter (glu-L), mitochondrial (reversible) | L-Glutamate [mitochondrion] + H+ [mitochondrion] → L-Glutamate [cytoplasm] + H+ [cytoplasm] | several | - | Slc25a18 | -
Aspartate-glutamate mitochondrial shuttle | L-Aspartate [mitochondrion] + L-Glutamate [cytoplasm] + H+ [cytoplasm] → L-Aspartate [cytoplasm] + L-Glutamate [mitochondrion] + H+ [mitochondrion] | several | - | Slc25a12 | -
Amino acid transporter (glu-L), mitochondrial (reversible) | L-Glutamate [mitochondrion] + H+ [mitochondrion] → L-Glutamate [cytoplasm] + H+ [cytoplasm] | several | - | Slc25a12 | -
Aspartate-glutamate mitochondrial shuttle | L-Aspartate [mitochondrion] + L-Glutamate [cytoplasm] + H+ [cytoplasm] → L-Aspartate [cytoplasm] + L-Glutamate [mitochondrion] + H+ [mitochondrion] | several | - | Slc25a13 | -
Amino acid transporter (glu-L), mitochondrial (reversible) | L-Glutamate [mitochondrion] + H+ [mitochondrion] → L-Glutamate [cytoplasm] + H+ [cytoplasm] | several | - | Slc25a22 | -
Amino acid transporter (glu-L), mitochondrial | L-Glutamate [cytoplasm] + H+ [cytoplasm] → L-Glutamate [mitochondrion] + H+ [mitochondrion] | several | - | Slc25a18 | -
Amino acid transporter (glu-L), mitochondrial (reversible) | L-Glutamate [mitochondrion] + H+ [mitochondrion] → L-Glutamate [cytoplasm] + H+ [cytoplasm] | several | - | Slc25a13 | -
Amino acid transporter (glu-L), mitochondrial | L-Glutamate [cytoplasm] + H+ [cytoplasm] → L-Glutamate [mitochondrion] + H+ [mitochondrion] | several | - | Slc25a12 | -
Facilitated diffusion | L-Glutamate [mitochondrion] + L-Proline [cytoplasm] → L-Glutamate [cytoplasm] + L-Proline [mitochondrion] | several | - | - | -
Amino acid transporter (glu-L), mitochondrial | L-Glutamate [cytoplasm] + H+ [cytoplasm] → L-Glutamate [mitochondrion] + H+ [mitochondrion] | several | - | Slc25a22 | -
Amino acid transporter (glu-L), mitochondrial | L-Glutamate [cytoplasm] + H+ [cytoplasm] → L-Glutamate [mitochondrion] + H+ [mitochondrion] | several | - | Slc25a13 | -
HMR 3864 | 3-Sulfino-L-Alanine [mitochondrion] + L-Glutamate [cytoplasm] + H+ [cytoplasm] → 3-Sulfino-L-Alanine [cytoplasm] + L-Glutamate [mitochondrion] + H+ [mitochondrion] | several | - | Slc25a12 | -
4 aminobutanoate mitochondrial transport via diffusion | 4-Aminobutanoate [cytoplasm] → 4-Aminobutanoate [mitochondrion] | several | - | - | -
4 aminobutanoate mitochondrial transport via diffusion (reversible) | 4-Aminobutanoate [mitochondrion] → 4-Aminobutanoate [cytoplasm] | several | - | - | -
4 Hydroxybenzoate mitochondrial transport | 4-Hydroxybenzoate [cytoplasm] → 4-Hydroxybenzoate [mitochondrion] | several | - | - | -
4 Hydroxybenzoate mitochondrial transport (reversible) | 4-Hydroxybenzoate [mitochondrion] → 4-Hydroxybenzoate [cytoplasm] | several | - | - | -
4-methylpentanal transport (mitochondria) | 4-Methylpentanal [cytoplasm] → 4-Methylpentanal [mitochondrion] | several | - | - | -
4-methylpentanal transport (mitochondria) (reversible) | 4-Methylpentanal [mitochondrion] → 4-Methylpentanal [cytoplasm] | several | - | - | -
Acetoacetate mitochondrial transport via H+ symport | Acetoacetate [cytoplasm] + H+ [cytoplasm] → Acetoacetate [mitochondrion] + H+ [mitochondrion] | several | - | Slc16a1 | -
Acetoacetate mitochondrial transport via H+ symport (reversible) | Acetoacetate [mitochondrion] + H+ [mitochondrion] → Acetoacetate [cytoplasm] + H+ [cytoplasm] | several | - | Slc16a1 | -
Acetaldehyde mitochondrial diffusion | Acetaldehyde [mitochondrion] → Acetaldehyde [cytoplasm] | several | - | - | -
Acetaldehyde mitochondrial diffusion (reversible) | Acetaldehyde [cytoplasm] → Acetaldehyde [mitochondrion] | several | - | - | -
Acetone mitochondrial transport via proton symport | Acetone [cytoplasm] + H+ [cytoplasm] → Acetone [mitochondrion] + H+ [mitochondrion] | several | - | Slc16a1 | -
Acetone mitochondrial transport via proton symport (reversible) | Acetone [mitochondrion] + H+ [mitochondrion] → Acetone [cytoplasm] + H+ [cytoplasm] | several | - | Slc16a1 | -
Free Diffusion | Acetone [mitochondrion] → Acetone [extracellular] | several | - | - | -
Transport of N-Acetyl-L-Glutamate, Mitochondrial | N-Acetyl-L-Glutamate [cytoplasm] → N-Acetyl-L-Glutamate [mitochondrion] | several | - | - | -
Transport of N-Acetyl-L-Glutamate, Mitochondrial (reversible) | N-Acetyl-L-Glutamate [mitochondrion] → N-Acetyl-L-Glutamate [cytoplasm] | several | - | - | -
Intra-Cellular Transport of Acetyl-Glycine | Acetyl-Glycine [mitochondrion] → Acetyl-Glycine [cytoplasm] | several | - | - | -
Intra-Cellular Transport of Acetyl-Glycine (reversible) | Acetyl-Glycine [cytoplasm] → Acetyl-Glycine [mitochondrion] | several | - | - | -
Transport of Acetyl Homoserine, Intracellular | Acetylhomoserine [mitochondrion] → Acetylhomoserine [cytoplasm] | several | - | - | -
Transport of Acetyl Homoserine, Intracellular (reversible) | Acetylhomoserine [cytoplasm] → Acetylhomoserine [mitochondrion] | several | - | - | -
Transport of Acetyl Isoleucine, Intracellular | Acetyl Isoleucine (Chemspider Id: 9964364) [mitochondrion] → Acetyl Isoleucine (Chemspider Id: 9964364) [cytoplasm] | several | - | - | -
Transport of Acetyl Isoleucine, Intracellular (reversible) | Acetyl Isoleucine (Chemspider Id: 9964364) [cytoplasm] → Acetyl Isoleucine (Chemspider Id: 9964364) [mitochondrion] | several | - | - | -
Transport of Acetyl Leucine, Intracellular | N-Acetylleucine [mitochondrion] → N-Acetylleucine [cytoplasm] | several | - | - | -
Transport of Acetyl Leucine, Intracellular (reversible) | N-Acetylleucine [cytoplasm] → N-Acetylleucine [mitochondrion] | several | - | - | -
O acetylcarnintine transport into mitochondria via diffusion | O-Acetylcarnitine [cytoplasm] → O-Acetylcarnitine [mitochondrion] | several | - | Slc25a20 | -
O acetylcarnintine transport into mitochondria via diffusion (reversible) | O-Acetylcarnitine [mitochondrion] → O-Acetylcarnitine [cytoplasm] | several | - | Slc25a20 | -
Carnithine acetylcarnithine carrier  mitochondrial | O-Acetylcarnitine [cytoplasm] + L-Carnitine [mitochondrion] → O-Acetylcarnitine [mitochondrion] + L-Carnitine [cytoplasm] | several | - | Slc25a20 | -
Carnithine acetylcarnithine carrier  mitochondrial (reversible) | O-Acetylcarnitine [mitochondrion] + L-Carnitine [cytoplasm] → O-Acetylcarnitine [cytoplasm] + L-Carnitine [mitochondrion] | several | - | Slc25a20 | -
Tetradecanoyl-l-carnitine:carnitine antiport (Cytosol to mitochondira) | L-Carnitine [mitochondrion] + Tetradecenoylcarnitine(5) [cytoplasm] → L-Carnitine [cytoplasm] + Tetradecenoylcarnitine(5) [mitochondrion] | several | - | Slc22a19 | -
Tetradecanoyl-l-carnitine:carnitine antiport (Cytosol to mitochondira) (reversible) | L-Carnitine [cytoplasm] + Tetradecenoylcarnitine(5) [mitochondrion] → L-Carnitine [mitochondrion] + Tetradecenoylcarnitine(5) [cytoplasm] | several | - | Slc22a19 | -
Tetradecanoyl-l-carnitine:carnitine antiport (Cytosol to mitochondira) | L-Carnitine [mitochondrion] + Tetradecenoylcarnitine(5) [cytoplasm] → L-Carnitine [cytoplasm] + Tetradecenoylcarnitine(5) [mitochondrion] | several | - | Slc22a4 | -
Tetradecanoyl-l-carnitine:carnitine antiport (Cytosol to mitochondira) (reversible) | L-Carnitine [cytoplasm] + Tetradecenoylcarnitine(5) [mitochondrion] → L-Carnitine [mitochondrion] + Tetradecenoylcarnitine(5) [cytoplasm] | several | - | Slc22a4 | -
Tetradecanoyl-l-carnitine:carnitine antiport (Cytosol to mitochondira) | L-Carnitine [mitochondrion] + Tetradecenoylcarnitine(5) [cytoplasm] → L-Carnitine [cytoplasm] + Tetradecenoylcarnitine(5) [mitochondrion] | several | - | Slc22a30 | -
Tetradecanoyl-l-carnitine:carnitine antiport (Cytosol to mitochondira) (reversible) | L-Carnitine [cytoplasm] + Tetradecenoylcarnitine(5) [mitochondrion] → L-Carnitine [mitochondrion] + Tetradecenoylcarnitine(5) [cytoplasm] | several | - | Slc22a30 | -
Tetradecanoyl-l-carnitine:carnitine antiport (Cytosol to mitochondira) | L-Carnitine [mitochondrion] + Tetradecenoylcarnitine(5) [cytoplasm] → L-Carnitine [cytoplasm] + Tetradecenoylcarnitine(5) [mitochondrion] | several | - | Slc22a26 | -
Tetradecanoyl-l-carnitine:carnitine antiport (Cytosol to mitochondira) (reversible) | L-Carnitine [cytoplasm] + Tetradecenoylcarnitine(5) [mitochondrion] → L-Carnitine [mitochondrion] + Tetradecenoylcarnitine(5) [cytoplasm] | several | - | Slc22a26 | -
Tetradecanoyl-l-carnitine:carnitine antiport (Cytosol to mitochondira) | L-Carnitine [mitochondrion] + Tetradecenoylcarnitine(5) [cytoplasm] → L-Carnitine [cytoplasm] + Tetradecenoylcarnitine(5) [mitochondrion] | several | - | Slc22a28 | -
Tetradecanoyl-l-carnitine:carnitine antiport (Cytosol to mitochondira) (reversible) | L-Carnitine [cytoplasm] + Tetradecenoylcarnitine(5) [mitochondrion] → L-Carnitine [mitochondrion] + Tetradecenoylcarnitine(5) [cytoplasm] | several | - | Slc22a28 | -
Tetradecanoyl-l-carnitine:carnitine antiport (Cytosol to mitochondira) | L-Carnitine [mitochondrion] + Tetradecenoylcarnitine(5) [cytoplasm] → L-Carnitine [cytoplasm] + Tetradecenoylcarnitine(5) [mitochondrion] | several | - | Slc22a27 | -
Tetradecanoyl-l-carnitine:carnitine antiport (Cytosol to mitochondira) (reversible) | L-Carnitine [cytoplasm] + Tetradecenoylcarnitine(5) [mitochondrion] → L-Carnitine [mitochondrion] + Tetradecenoylcarnitine(5) [cytoplasm] | several | - | Slc22a27 | -
Tetradecanoyl-l-carnitine:carnitine antiport (Cytosol to mitochondira) | L-Carnitine [mitochondrion] + Tetradecenoylcarnitine(5) [cytoplasm] → L-Carnitine [cytoplasm] + Tetradecenoylcarnitine(5) [mitochondrion] | several | - | Slc22a29 | -
Tetradecanoyl-l-carnitine:carnitine antiport (Cytosol to mitochondira) (reversible) | L-Carnitine [cytoplasm] + Tetradecenoylcarnitine(5) [mitochondrion] → L-Carnitine [mitochondrion] + Tetradecenoylcarnitine(5) [cytoplasm] | several | - | Slc22a29 | -
Tetradecanoyl-l-carnitine:carnitine antiport (Cytosol to mitochondira) | L-Carnitine [mitochondrion] + Tetradecenoylcarnitine(5) [cytoplasm] → L-Carnitine [cytoplasm] + Tetradecenoylcarnitine(5) [mitochondrion] | several | - | Slc22a1 | -
Tetradecanoyl-l-carnitine:carnitine antiport (Cytosol to mitochondira) (reversible) | L-Carnitine [cytoplasm] + Tetradecenoylcarnitine(5) [mitochondrion] → L-Carnitine [mitochondrion] + Tetradecenoylcarnitine(5) [cytoplasm] | several | - | Slc22a1 | -
Tetradecanoyl-l-carnitine:carnitine antiport (Cytosol to mitochondira) | L-Carnitine [mitochondrion] + Tetradecenoylcarnitine(5) [cytoplasm] → L-Carnitine [cytoplasm] + Tetradecenoylcarnitine(5) [mitochondrion] | several | - | Slc25a20 | -
Tetradecanoyl-l-carnitine:carnitine antiport (Cytosol to mitochondira) (reversible) | L-Carnitine [cytoplasm] + Tetradecenoylcarnitine(5) [mitochondrion] → L-Carnitine [mitochondrion] + Tetradecenoylcarnitine(5) [cytoplasm] | several | - | Slc25a20 | -
Tetradecanoyl-l-carnitine:carnitine antiport (Cytosol to mitochondira) | L-Carnitine [mitochondrion] + Tetradecenoylcarnitine(5) [cytoplasm] → L-Carnitine [cytoplasm] + Tetradecenoylcarnitine(5) [mitochondrion] | several | - | Slc25a29 | -
Tetradecanoyl-l-carnitine:carnitine antiport (Cytosol to mitochondira) (reversible) | L-Carnitine [cytoplasm] + Tetradecenoylcarnitine(5) [mitochondrion] → L-Carnitine [mitochondrion] + Tetradecenoylcarnitine(5) [cytoplasm] | several | - | Slc25a29 | -
Hexadecanoyl-l-carnitine:carnitine antiport (Cytosol to mitochondira) | L-Carnitine [mitochondrion] + L-Palmitoylcarnitine [cytoplasm] → L-Carnitine [cytoplasm] + L-Palmitoylcarnitine [mitochondrion] | several | - | Slc25a20 | -
Hexadecanoyl-l-carnitine:carnitine antiport (Cytosol to mitochondira) (reversible) | L-Carnitine [cytoplasm] + L-Palmitoylcarnitine [mitochondrion] → L-Carnitine [mitochondrion] + L-Palmitoylcarnitine [cytoplasm] | several | - | Slc25a20 | -
(9Z)-hexadecenoyl-l-carnitine:carnitine antiport (Cytosol to mitochondira) | L-Carnitine [mitochondrion] + Palmitoleoyl-Carnitine [cytoplasm] → L-Carnitine [cytoplasm] + Palmitoleoyl-Carnitine [mitochondrion] | several | - | - | -
(9Z)-hexadecenoyl-l-carnitine:carnitine antiport (Cytosol to mitochondira) (reversible) | L-Carnitine [cytoplasm] + Palmitoleoyl-Carnitine [mitochondrion] → L-Carnitine [mitochondrion] + Palmitoleoyl-Carnitine [cytoplasm] | several | - | - | -
Octadecanoyl-l-carnitine:carnitine antiport (Cytosol to mitochondira) | L-Carnitine [mitochondrion] + O-Octadecanoyl-R-Carnitine [cytoplasm] → L-Carnitine [cytoplasm] + O-Octadecanoyl-R-Carnitine [mitochondrion] | several | - | Slc22a19 | -
Octadecanoyl-l-carnitine:carnitine antiport (Cytosol to mitochondira) (reversible) | L-Carnitine [cytoplasm] + O-Octadecanoyl-R-Carnitine [mitochondrion] → L-Carnitine [mitochondrion] + O-Octadecanoyl-R-Carnitine [cytoplasm] | several | - | Slc22a19 | -
Octadecanoyl-l-carnitine:carnitine antiport (Cytosol to mitochondira) | L-Carnitine [mitochondrion] + O-Octadecanoyl-R-Carnitine [cytoplasm] → L-Carnitine [cytoplasm] + O-Octadecanoyl-R-Carnitine [mitochondrion] | several | - | Slc22a4 | -
Octadecanoyl-l-carnitine:carnitine antiport (Cytosol to mitochondira) (reversible) | L-Carnitine [cytoplasm] + O-Octadecanoyl-R-Carnitine [mitochondrion] → L-Carnitine [mitochondrion] + O-Octadecanoyl-R-Carnitine [cytoplasm] | several | - | Slc22a4 | -
Octadecanoyl-l-carnitine:carnitine antiport (Cytosol to mitochondira) | L-Carnitine [mitochondrion] + O-Octadecanoyl-R-Carnitine [cytoplasm] → L-Carnitine [cytoplasm] + O-Octadecanoyl-R-Carnitine [mitochondrion] | several | - | Slc22a30 | -
Octadecanoyl-l-carnitine:carnitine antiport (Cytosol to mitochondira) (reversible) | L-Carnitine [cytoplasm] + O-Octadecanoyl-R-Carnitine [mitochondrion] → L-Carnitine [mitochondrion] + O-Octadecanoyl-R-Carnitine [cytoplasm] | several | - | Slc22a30 | -
Octadecanoyl-l-carnitine:carnitine antiport (Cytosol to mitochondira) | L-Carnitine [mitochondrion] + O-Octadecanoyl-R-Carnitine [cytoplasm] → L-Carnitine [cytoplasm] + O-Octadecanoyl-R-Carnitine [mitochondrion] | several | - | Slc22a26 | -
Octadecanoyl-l-carnitine:carnitine antiport (Cytosol to mitochondira) (reversible) | L-Carnitine [cytoplasm] + O-Octadecanoyl-R-Carnitine [mitochondrion] → L-Carnitine [mitochondrion] + O-Octadecanoyl-R-Carnitine [cytoplasm] | several | - | Slc22a26 | -
Octadecanoyl-l-carnitine:carnitine antiport (Cytosol to mitochondira) | L-Carnitine [mitochondrion] + O-Octadecanoyl-R-Carnitine [cytoplasm] → L-Carnitine [cytoplasm] + O-Octadecanoyl-R-Carnitine [mitochondrion] | several | - | Slc22a28 | -
Octadecanoyl-l-carnitine:carnitine antiport (Cytosol to mitochondira) (reversible) | L-Carnitine [cytoplasm] + O-Octadecanoyl-R-Carnitine [mitochondrion] → L-Carnitine [mitochondrion] + O-Octadecanoyl-R-Carnitine [cytoplasm] | several | - | Slc22a28 | -
Octadecanoyl-l-carnitine:carnitine antiport (Cytosol to mitochondira) | L-Carnitine [mitochondrion] + O-Octadecanoyl-R-Carnitine [cytoplasm] → L-Carnitine [cytoplasm] + O-Octadecanoyl-R-Carnitine [mitochondrion] | several | - | Slc22a27 | -